One subsystem of Gut microbiome atlas model msp_0053, a genome-scale metabolic model of [Eubacterium] siraeum (metagenomic species pangenome msp_0053): 44 reactions.
The model file names no subsystems; reactions are grouped by the subsystem or pathway that their identifiers have in BiGG, VMH, KEGG or MetaCyc, so a group may be only a fragment of its pathway.

1. Acetyl-CoA:carbon-dioxide ligase (ADP-forming), EC 6.4.1.2
   ATP + Acetyl-CoA + H2CO3 <-> ADP + Phosphate + H+ + Malonyl-CoA  (cytosol)

2. malonyl-ACP:[acyl-carrier-protein] transferase, EC 2.3.1.0, 2.3.1.39, 2.3.1.85, 2.3.1.86
   Malonyl-CoA + ACP <-> CoA + Malonyl-acyl-carrierprotein-  (cytosol)

3. Octanoyl-[acyl-carrier protein]:malonyl-[acyl-carrier-protein], EC 2.3.1.41, 2.3.1.85, 2.3.1.86, 2.3.1.179, 2.3.1.180
   H+ + Octanoyl-ACP + Malonyl-acyl-carrierprotein- -> CO2 + 3-oxodecanoyl-acp + ACP  (cytosol)

4. (3R)-3-Hydroxydecanoyl-[acyl-carrier-protein]:NADP+ oxidoreductase, EC 1.1.1.100, 2.3.1.85, 2.3.1.86
   NADPH + H+ + 3-oxodecanoyl-acp -> NADP + (R)-3-Hydroxydecanoyl-[acyl-carrier protein]  (cytosol)

5. (3R)-3-Hydroxybutanoyl-[acyl-carrier-protein] hydro-lyase, EC 2.3.1.85, 2.3.1.86, 4.2.1.58, 4.2.1.60, 4.2.1.61
   (R)-3-Hydroxydecanoyl-[acyl-carrier protein] <-> H2O + (2E)-Decenoyl-[acp]  (cytosol)

6. Decanoyl-[acyl-carrier protein]:malonyl-CoA, EC 1.3.1.9, 2.3.1.86
   NADH + H+ + (2E)-Decenoyl-[acp] -> NAD + Decanoyl-ACP  (cytosol)

7. Decanoyl-[acyl-carrier protein]:malonyl-[acyl-carrier-protein], EC 2.3.1.41, 2.3.1.85, 2.3.1.86, 2.3.1.179, 2.3.1.180
   H+ + Decanoyl-ACP + Malonyl-acyl-carrierprotein- -> CO2 + 3-oxododecanoyl-acp + ACP  (cytosol)

8. (3R)-3-Hydroxydodecanoyl-[acyl-carrier-protein]:NADP+ oxidoreductase, EC 1.1.1.100, 2.3.1.85, 2.3.1.86
   NADPH + H+ + 3-oxododecanoyl-acp -> NADP + D-3-Hydroxydodecanoyl-[acp]  (cytosol)

9. (3R)-3-Hydroxybutanoyl-[acyl-carrier-protein] hydro-lyase, EC 2.3.1.85, 2.3.1.86, 4.2.1.58, 4.2.1.60, 4.2.1.61
   D-3-Hydroxydodecanoyl-[acp] <-> H2O + (2E)-Dodecenoyl-[acp]  (cytosol)

10. Dodecanoyl-[acyl-carrier protein]:malonyl-CoA, EC 1.3.1.9, 2.3.1.86
   NADH + H+ + (2E)-Dodecenoyl-[acp] -> NAD + Dodecanoyl-ACP  (cytosol)

11. dodecanoyl-[acyl-carrier-protein]:malonyl-[acyl-carrier-protein], EC 2.3.1.41, 2.3.1.85, 2.3.1.86, 2.3.1.179, 2.3.1.180
   H+ + Dodecanoyl-ACP + Malonyl-acyl-carrierprotein- -> CO2 + 3-oxotetradecanoyl-acp + ACP  (cytosol)

12. (3R)-3-Hydroxytetradecanoyl-[acyl-carrier-protein]:NADP+, EC 1.1.1.100, 2.3.1.85, 2.3.1.86
   NADPH + H+ + 3-oxotetradecanoyl-acp -> NADP + HMA  (cytosol)

13. (3R)-3-Hydroxypalmitoyl-[acyl-carrier-protein] hydro-lyase, EC 2.3.1.85, 2.3.1.86, 4.2.1.61
   HMA <-> H2O + (2E)-Tetradecenoyl-[acp]  (cytosol)

14. Tetradecanoyl-[acyl-carrier protein]:malonyl-CoA, EC 1.3.1.9, 2.3.1.86
   NADH + H+ + (2E)-Tetradecenoyl-[acp] -> NAD + Myristoyl-ACP  (cytosol)

15. Tetradecanoyl-[acyl-carrier protein]:malonyl-[acyl-carrier-protein], EC 2.3.1.41, 2.3.1.85, 2.3.1.86, 2.3.1.179, 2.3.1.180
   H+ + Myristoyl-ACP + Malonyl-acyl-carrierprotein- -> CO2 + 3-oxohexadecanoyl-acp + ACP  (cytosol)

16. (3R)-3-Hydroxypalmitoyl-[acyl-carrier-protein]:NADP+ oxidoreductase, EC 1.1.1.100, 2.3.1.85, 2.3.1.86
   NADPH + H+ + 3-oxohexadecanoyl-acp -> NADP + R-3-hydroxypalmitoyl-acyl-carrierprotein-  (cytosol)

17. (3R)-3-Hydroxypalmitoyl-[acyl-carrier-protein] hydro-lyase, EC 2.3.1.85, 2.3.1.86, 4.2.1.61
   R-3-hydroxypalmitoyl-acyl-carrierprotein- <-> H2O + (2E)-Hexadecenoyl-[acp]  (cytosol)

18. Hexadecanoyl-[acyl-carrier protein]:malonyl-CoA, EC 1.3.1.9, 2.3.1.86
   NADH + H+ + (2E)-Hexadecenoyl-[acp] -> NAD + hexadecanoyl-acp  (cytosol)

19. Hexadecanoyl-[acyl-carrier protein:malonyl-CoA, EC 1.3.1.10, 2.3.1.85
   NADPH + H+ + (2E)-Hexadecenoyl-[acp] -> NADP + hexadecanoyl-acp  (cytosol)

20. Tetradecanoyl-[acyl-carrier protein]:malonyl-CoA, EC 1.3.1.10, 2.3.1.85
   NADPH + H+ + (2E)-Tetradecenoyl-[acp] -> NADP + Myristoyl-ACP  (cytosol)

21. Dodecanoyl-[acyl-carrier-protein] hydrolase, EC 3.1.2.21, 3.1.2.14
   H2O + Dodecanoyl-ACP -> H+ + ddca + ACP  (cytosol)

22. Dodecanoyl-[acyl-carrier protein]: malonyl-CoA, EC 1.3.1.10, 2.3.1.85
   NADPH + H+ + (2E)-Dodecenoyl-[acp] -> NADP + Dodecanoyl-ACP  (cytosol)

23. fatty-acyl-ACP hydrolase, EC 3.1.2.14, 3.1.2.-
   H2O + Decanoyl-ACP -> H+ + Decanoate + ACP  (cytosol)

24. Decanoyl-[acyl-carrier protein]:malonyl-CoA, EC 1.3.1.10, 2.3.1.85
   NADPH + H+ + (2E)-Decenoyl-[acp] -> NADP + Decanoyl-ACP  (cytosol)

25. butyryl-[acyl-carrier protein]:malonyl-[acyl-carrier-protein], EC 2.3.1.41, 2.3.1.85, 2.3.1.86, 2.3.1.179, 2.3.1.180
   H+ + Butyryl-ACP + Malonyl-acyl-carrierprotein- -> CO2 + 3-Oxohexanoyl-[acp] + ACP  (cytosol)

26. (3R)-3-Hydroxyhexanoyl-[acyl-carrier-protein]:NADP+ oxidoreductase, EC 1.1.1.100, 2.3.1.85, 2.3.1.86
   NADPH + H+ + 3-Oxohexanoyl-[acp] -> NADP + D-3-Hydroxyhexanoyl-[acp]  (cytosol)

27. (3R)-3-Hydroxybutanoyl-[acyl-carrier-protein] hydro-lyase, EC 2.3.1.85, 2.3.1.86, 4.2.1.58
   D-3-Hydroxyhexanoyl-[acp] <-> H2O + (2E)-Hexenoyl-[acp]  (cytosol)

28. Hexanoyl-[acyl-carrier protein]:malonyl-CoA, EC 1.3.1.9, 2.3.1.86
   NADH + H+ + (2E)-Hexenoyl-[acp] -> NAD + Hexanoyl-ACP  (cytosol)

29. hexanoyl-[acyl-carrier protein]:malonyl-[acyl-carrier-protein], EC 2.3.1.41, 2.3.1.85, 2.3.1.86, 2.3.1.179, 2.3.1.180
   H+ + Hexanoyl-ACP + Malonyl-acyl-carrierprotein- -> CO2 + 3-oxooctanoyl-acp + ACP  (cytosol)

30. (3R)-3-Hydroxyoctanoyl-[acyl-carrier-protein]:NADP+ oxidoreductase, EC 1.1.1.100, 2.3.1.85, 2.3.1.86
   NADPH + H+ + 3-oxooctanoyl-acp -> NADP + (R)-3-Hydroxyoctanoyl-[acyl-carrier protein]  (cytosol)

31. (3R)-3-Hydroxybutanoyl-[acyl-carrier-protein] hydro-lyase, EC 2.3.1.85, 2.3.1.86, 4.2.1.58, 4.2.1.59, 4.2.1.61
   (R)-3-Hydroxyoctanoyl-[acyl-carrier protein] <-> H2O + (2E)-Octenoyl-[acp]  (cytosol)

32. Octanoyl-[acyl-carrier protein]:malonyl-CoA, EC 1.3.1.9, 2.3.1.86
   NADH + H+ + (2E)-Octenoyl-[acp] -> NAD + Octanoyl-ACP  (cytosol)

33. fatty-acyl-ACP hydrolase, EC 3.1.2.14, 3.1.2.-
   H2O + Octanoyl-ACP -> H+ + octanoate + ACP  (cytosol)

34. Octanoyl-[acyl-carrier protein]:malonyl-CoA, EC 1.3.1.10, 2.3.1.85
   NADPH + H+ + (2E)-Octenoyl-[acp] -> NADP + Octanoyl-ACP  (cytosol)

35. Hexanoyl-[acyl-carrier protein]:oxoacyl- and enoyl-reducing and, EC 1.3.1.10, 2.3.1.85
   NADPH + H+ + (2E)-Hexenoyl-[acp] -> NADP + Hexanoyl-ACP  (cytosol)

36. Acyl-[acyl-carrier-protein]:malonyl-[acyl-carrier-protein], EC 2.3.1.41, 2.3.1.85, 2.3.1.86, 2.3.1.179, 2.3.1.180
   H+ + Malonyl-acyl-carrierprotein- + Acetyl-ACP -> CO2 + Acetoacetyl-ACP + ACP  (cytosol)

37. (3R)-3-Hydroxybutanoyl-[acyl-carrier protein]:NADP+ oxidoreductase, EC 1.1.1.100, 2.3.1.85, 2.3.1.86
   NADP + (R)-3-Hydroxybutanoyl-[acyl-carrier protein] <-> NADPH + H+ + Acetoacetyl-ACP  (cytosol)

38. Palmitate:CoA ligase (AMP-forming), EC 6.2.1.3
   ATP + CoA + H+ + Palmitate -> PPi + AMP + Palmitoyl-CoA  (cytosol)

39. (3R)-3-Hydroxybutanoyl-[acyl-carrier-protein] hydro-lyase, EC 4.2.1.58
   (R)-3-Hydroxybutanoyl-[acyl-carrier protein] <-> H2O + But-2-enoyl-[acyl-carrier protein]  (cytosol)

40. Butyryl-[acyl-carrier protein]:malonyl-CoA, EC 1.3.1.9, 2.3.1.86
   NADH + H+ + But-2-enoyl-[acyl-carrier protein] -> NAD + Butyryl-ACP  (cytosol)

41. Butyryl-[acyl-carrier protein]:malonyl-CoA, EC 1.3.1.10
   NADPH + H+ + But-2-enoyl-[acyl-carrier protein] -> NADP + Butyryl-ACP  (cytosol)

42. 3oxoacyl-acp reductase (c18:0), EC 1.1.1.100
   NADPH + H+ + 3-Oxostearoyl-[acp] -> NADP + 3-Hydroxystearoyl-[acp]  (cytosol)

43. 3hydroxyacyl-acp dehydratase (c18:0), EC 4.2.1.-
   H2O + (2E)-Octadecenoyl-[acp] -> 3-Hydroxystearoyl-[acp]  (cytosol)

44. rxn07579, EC 1.3.1.-
   NADH + H+ + (2E)-Octadecenoyl-[acp] -> NAD + Stearoyl-[acyl-carrier protein]  (cytosol)

Subsystem: Fatty acid biosynthesis